One subsystem of ecoli_k12-draft (kshitijtandon/fisabio-gapseq-workshop), a genome-scale metabolic model of an organism or community that the file does not name: 14 reactions and 3 genes.

1. chitobiose N-acetylglucosaminohydrolase, EC 3.2.1.52, 3.2.1.29, 3.2.1.30
   H2O + Chitobiose => 2 N-Acetyl-D-glucosamine  (cytosol)
   Genes: NP_415625.1

2. beta-D-Galactosyl-1,4-beta-D-glucosylceramide N-acetylhexosaminohydrolase, EC 3.2.1.52, 3.2.1.29, 3.2.1.30
   H2O + GA2 => LacCer + N-Acetyl-D-chondrosamine  (cytosol)
   Genes: NP_415625.1

3. N-Acetylmuramoyl-Ala amidohydrolase, EC 3.5.1.28, 3.4.19.10
   H2O + N-Acetylmuramoyl-Ala <=> L-Alanine + N-Acetyl-D-muramoate  (cytosol)
   Genes: NP_414652.1

4. Trihexosylceramide N-acetylhexosaminohydrolase, EC 3.2.1.52, 3.2.1.29, 3.2.1.30
   H2O + Globoside => N-Acetyl-D-chondrosamine + Trihexosylceramide  (cytosol)
   Genes: NP_415625.1

5. N-Acetyl-D-galactosaminyl-(N-acetylneuraminyl)-D-galactosyl-D- glucosylceramide N-acetylhexosaminohydrolase, EC 3.2.1.52, 3.2.1.29, 3.2.1.30
   H2O + GM2 => N-Acetyl-D-chondrosamine + GM3  (cytosol)
   Genes: NP_415625.1

6. murein L,D-carboxypeptidase (murein5px4p) (periplasm), EC 3.4.17.13
   H2O + two disacharide linked murein units, pentapeptide crosslinked tetrapeptide (A2pm->D-ala) (middle of chain) <=> Ala-Ala + two disacharide linked murein units, tripeptide crosslinked tetrapeptide (A2pm->D-ala) (middle of chain)  (cytosol)
   Genes: NP_415710.1

7. murein L,D-carboxypeptidase (murein5p5p) (periplasm), EC 3.4.17.13
   H2O + two linked disacharide pentapeptide murein units (uncrosslinked, middle of chain) <=> Ala-Ala + two linked disacharide pentapeptide and tripeptide murein units (uncrosslinked, middle of chain)  (cytosol)
   Genes: NP_415710.1

8. murein L,D-carboxypeptidase (murein4p4p) (periplasm), EC 3.4.17.13
   H2O + two linked disacharide tetrapeptide murein units (uncrosslinked, middle of chain) <=> D-Alanine + two linked disacharide tetrapeptide and tripeptide murein units (uncrosslinked, middle of chain)  (cytosol)
   Genes: NP_415710.1

9. murein L,D-carboxypeptidase (murein4p3p) (periplasm), EC 3.4.17.13
   H2O + two linked disacharide tetrapeptide and tripeptide murein units (uncrosslinked, middle of chain) <=> D-Alanine + two linked disacharide tripeptide murein units (uncrosslinked, middle of chain)  (cytosol)
   Genes: NP_415710.1

10. murein L,D-carboxypeptidase (murein5px3p) (periplasm), EC 3.4.17.13
   H2O + two disacharide linked murein units, pentapeptide corsslinked tripeptide (A2pm->A2pm) (middle of chain) => Ala-Ala + two disacharide linked murein units, tripeptide crosslinked tripeptide (A2pm->A2pm) (middle of chain)  (cytosol)
   Genes: NP_415710.1

11. chitobiose N-acetylglucosaminohydrolase, EC 3.2.1.52, 3.2.1.29, 3.2.1.30
   H2O + Chitobiose => 2 N-Acetyl-beta-D-glucosamine  (cytosol)
   Genes: NP_415625.1

12. beta-D-Galactosyl-1,4-beta-D-glucosylceramide N-acetylhexosaminohydrolase, EC 3.2.1.52, 3.2.1.29, 3.2.1.30
   H2O + GA2 => LacCer + N-Acetyl-beta-D-galactosamine  (cytosol)
   Genes: NP_415625.1

13. Trihexosylceramide N-acetylhexosaminohydrolase, EC 3.2.1.52, 3.2.1.29, 3.2.1.30
   H2O + Globoside => Trihexosylceramide + N-Acetyl-beta-D-galactosamine  (cytosol)
   Genes: NP_415625.1

14. N-Acetyl-D-galactosaminyl-(N-acetylneuraminyl)-D-galactosyl-D- glucosylceramide N-acetylhexosaminohydrolase, EC 3.2.1.52, 3.2.1.29, 3.2.1.30
   H2O + GM2 => GM3 + N-Acetyl-beta-D-galactosamine  (cytosol)
   Genes: NP_415625.1

Subsystem: peptidoglycan recycling II